Pentose phosphate pathway in Enterococcus faecalis B1005
Subsystem of AGORA2 Enterococcus faecalis B1005, a genome-scale metabolic model of Enterococcus faecalis B1005, version 2.01. It holds 20 reactions and 16 genes.

1. Deoxyribokinase, EC 2.7.1.15
   ATP + 2-deoxy-D-ribose → 2-deoxy-D-ribose 5-phosphate(2-) + ADP + H+  (cytosol)
   Genes: SMW_RS17975

2. 2-Deoxy-D-ribose-5-phosphate acetaldehyde-lyase, EC 4.1.2.4
   2-deoxy-D-ribose 5-phosphate(2-) ⇌ Acetaldehyde + Glyceraldehyde 3-phosphate  (cytosol)
   Genes: SMW_RS04870

3. Transketolase, EC 2.2.1.1
   alpha-D-Ribose 5-phosphate + D-xylulose 5-phosphate(2-) ⇌ Glyceraldehyde 3-phosphate + Sedoheptulose 7-phosphate  (cytosol)
   Genes: 1157378.3.1656_42.peg

4. Transketolase, EC 2.2.1.1
   D-Erythrose 4-phosphate + D-xylulose 5-phosphate(2-) ⇌ D-Fructose 6-phosphate + Glyceraldehyde 3-phosphate  (cytosol)
   Genes: 1157378.3.1656_42.peg

5. ATPSedoheptulose 7-phosphate 1-phosphotransferase, EC 2.7.1.11
   ATP + Sedoheptulose 7-phosphate → ADP + H+ + Sedoheptulose 1,7-bisphosphate  (cytosol)
   Genes: SMW_RS08530

6. Sedoheptulose 1,7-bisphosphate D-glyceraldehyde-3-phosphate-lyase, EC 4.1.2.13
   Sedoheptulose 1,7-bisphosphate ⇌ Dihydroxyacetone phosphate + D-Erythrose 4-phosphate  (cytosol)
   Genes: SMW_RS09195

7. 2-Deoxy-D-Ribose 1-Phosphate 1, 5-Phosphomutase Ec:5.4.2.7
   2-Deoxy-D-ribose 1-phosphate ⇌ 2-deoxy-D-ribose 5-phosphate(2-)  (cytosol)
   Genes: SMW_RS04910

8. glucose 6-phosphate dehydrogenase
   D-Glucose 6-phosphate + NADP+ → 6-phospho-D-glucono-1,5-lactone + H+ + NADPH  (cytosol)
   Genes: SMW_RS08325

9. 6-Phosphogluconolactonase, EC 3.1.1.31
   6-phospho-D-glucono-1,5-lactone + H2O → 6-Phospho-D-gluconate + H+  (cytosol)
   Genes: 1157378.3.1976_32.peg

10. 6-phosphogluconate dehydratase, EC 4.2.1.12
   6-Phospho-D-gluconate → 2-Dehydro-3-deoxy-D-gluconate 6-phosphate + H2O  (cytosol)

11. 2-dehydro-3-deoxy-phosphogluconate aldolase, EC 4.1.2.14
   2-Dehydro-3-deoxy-D-gluconate 6-phosphate → Glyceraldehyde 3-phosphate + Pyruvate  (cytosol)

12. Phosphogluconate Dehydrogenase, EC 1.1.1.351, 1.1.1.44
   6-Phospho-D-gluconate + NADP+ → CO2 + NADPH + D-ribulose 5-phosphate(2-)  (cytosol)
   Genes: 1157378.3.1145_18.peg or 1157378.3.3154_18.peg

13. Ribulose 5-Phosphate 3-Epimerase, EC 5.1.3.1
   D-ribulose 5-phosphate(2-) ⇌ D-xylulose 5-phosphate(2-)  (cytosol)
   Genes: SMW_RS18725

14. Ribose-5-Phosphate Isomerase, EC 5.3.1.6
   alpha-D-Ribose 5-phosphate ⇌ D-ribulose 5-phosphate(2-)  (cytosol)
   Genes: SMW_RS04960

15. Glucose dehydrogenase (ubiquinone-8 as acceptor)
   D-glucose [extracellular space] + H2O [extracellular space] + Ubiquinone-8 [cytosol] → D-gluconate [extracellular space] + H+ [extracellular space] + Ubiquinol-8 [cytosol]

16. gluconokinase, EC 2.7.1.12
   ATP + D-gluconate → 6-Phospho-D-gluconate + ADP + H+  (cytosol)
   Genes: SMW_RS19245

17. Phosphopentomutase, EC 5.4.2.-, 5.4.2.2, 5.4.2.7
   alpha-D-Ribose 1-phosphate ⇌ alpha-D-Ribose 5-phosphate  (cytosol)
   Genes: SMW_RS04910

18. Phosphoribosylpyrophosphate Synthetase, EC 2.7.6.1
   ATP + alpha-D-Ribose 5-phosphate ⇌ AMP + H+ + 5-Phospho-alpha-D-ribose 1-diphosphate  (cytosol)
   Genes: SMW_RS18920 or SMW_RS13540

19. Ribokinase, EC 2.7.1.15
   ATP + D-ribose → ADP + H+ + alpha-D-Ribose 5-phosphate  (cytosol)
   Genes: SMW_RS17975

20. Xylulokinase, EC 2.7.1.17
   ATP + D-xylulose → ADP + H+ + D-xylulose 5-phosphate(2-)  (cytosol)
   Genes: SMW_RS06200